One subsystem of bin42.mdl (vicru93/Community-scale-metabolic-modelling-in-AD), a genome-scale metabolic model of an organism or community that the file does not name: 20 reactions and 25 genes.
The model file names no subsystems; reactions are grouped by the subsystem or pathway that their identifiers have in BiGG, VMH, KEGG or MetaCyc, so a group may be only a fragment of its pathway.

- 2-Oxoglutarate + N-Acetylornithine <-> L-Glutamate + 2-Acetamido-5-oxopentanoate in the cytosol. N2-Acetyl-L-ornithine:2-oxoglutarate aminotransferase (EC 2.6.1.11), encoded by bin42.fa_assembly.RAST.CDS.1122 and bin42.fa_assembly.RAST.CDS.1122_mRNA.
- ATP + L-Glutamate -> ADP + L-Glutamyl 5-phosphate in the cytosol. ATP:L-glutamate 5-phosphotransferase (EC 2.7.2.11), encoded by bin42.fa_assembly.RAST.CDS.1455.
- NADPH + H+ + L-Glutamyl 5-phosphate -> NADP + Phosphate + L-Glutamate5-semialdehyde in the cytosol. L-glutamate-5-semialdehyde:NADP+ 5-oxidoreductase (phosphorylating) (EC 1.2.1.41), encoded by bin42.fa_assembly.RAST.CDS.1454 and bin42.fa_assembly.RAST.CDS.1454_mRNA.
- L-Glutamate5-semialdehyde -> H2O + H+ + 1-Pyrroline-5-carboxylate in the cytosol. L-glutamate 5-semialdehyde dehydratase (spontaneous), no gene assigned.
- NADP + L-Proline <-> NADPH + 2 H+ + 1-Pyrroline-5-carboxylate in the cytosol. L-Proline:NADP+ 5-oxidoreductase (EC 1.5.1.2), encoded by bin42.fa_assembly.RAST.CDS.1943_mRNA and bin42.fa_assembly.RAST.CDS.1943.
- NAD + L-Proline <-> NADH + 2 H+ + 1-Pyrroline-5-carboxylate in the cytosol. L-Proline:NAD+ 5-oxidoreductase (EC 1.5.1.2), encoded by bin42.fa_assembly.RAST.CDS.1943_mRNA and bin42.fa_assembly.RAST.CDS.1943.
- L-Glutamate + N-Acetylornithine -> Ornithine + N-Acetyl-L-glutamate in the cytosol. N2-Acetyl-L-ornithine:L-glutamate N-acetyltransferase (EC 2.3.1.35), no gene assigned.
- H2O + N-Acetylornithine <-> Acetate + Ornithine in the cytosol. N2-Acetyl-L-ornithine amidohydrolase (EC 3.5.1.16, 3.5.1.14), encoded by bin42.fa_assembly.RAST.CDS.588 and bin42.fa_assembly.RAST.CDS.588_mRNA.
- H2O + N-Acetyl-L-citrulline <-> Acetate + Citrulline in the cytosol. N-acetyl-L-citrulline amidohydrolase (EC 3.5.1.16), encoded by bin42.fa_assembly.RAST.CDS.588 and bin42.fa_assembly.RAST.CDS.588_mRNA.
- Ornithine + Carbamoylphosphate -> Phosphate + H+ + Citrulline in the cytosol. Carbamoyl-phosphate:L-ornithine carbamoyltransferase (EC 2.1.3.3), encoded by bin42.fa_assembly.RAST.CDS.1690_mRNA and bin42.fa_assembly.RAST.CDS.1690.
- Ornithine + H+ -> CO2 + Putrescine in the cytosol. L-ornithine carboxy-lyase (putrescine-forming) (EC 4.1.1.17), no gene assigned.
- NADPH + H+ + Putrescine + L-Aspartate4-semialdehyde <-> H2O + NADP + (2S)-2-amino-5-[(3-aminopropyl)amino]pentanoate in the cytosol. carboxyspermidine:NADP+ oxidoreductase (EC 1.5.1.-, 1.5.1.43), encoded by bin42.fa_assembly.RAST.CDS.293 and bin42.fa_assembly.RAST.CDS.293_mRNA.
- H+ + (2S)-2-amino-5-[(3-aminopropyl)amino]pentanoate -> CO2 + Spermidine in the cytosol. carboxyspermidine carboxy-lyase (spermidine-forming) (EC 4.1.1.-, 4.1.1.96), encoded by bin42.fa_assembly.RAST.CDS.181 and bin42.fa_assembly.RAST.CDS.181_mRNA.
- ATP + N-Acetyl-L-glutamate <-> ADP + n-acetylglutamyl-phosphate in the cytosol. ATP:N-acetyl-L-glutamate 5-phosphotransferase (EC 2.7.2.8), encoded by bin42.fa_assembly.RAST.CDS.1123_mRNA and bin42.fa_assembly.RAST.CDS.1123.
- NADPH + H+ + n-acetylglutamyl-phosphate -> NADP + Phosphate + 2-Acetamido-5-oxopentanoate in the cytosol. N-acetyl-L-glutamate-5-semialdehyde:NADP+ 5-oxidoreductase (phosphrylating) (EC 1.2.1.38), encoded by bin42.fa_assembly.RAST.CDS.2361 and bin42.fa_assembly.RAST.CDS.2361_mRNA.
- L-Arginine + H+ -> CO2 + Agmatine in the cytosol. L-arginine carboxy-lyase (agmatine-forming) (EC 4.1.1.19), encoded by bin42.fa_assembly.RAST.CDS.2466_mRNA and bin42.fa_assembly.RAST.CDS.2466.
- H2O + Agmatine -> Urea + Putrescine in the cytosol. Agmatine amidinohydrolase (EC 3.5.3.11), encoded by bin42.fa_assembly.RAST.CDS.182 and bin42.fa_assembly.RAST.CDS.182_mRNA.
- H2O + NADP + 4-Aminobutanal -> NADPH + 2 H+ + GABA in the cytosol. 4-Aminobutyraldehyde:NAD+ oxidoreductase (EC 1.2.1.3), encoded by bin42.fa_assembly.RAST.CDS.2364_mRNA and bin42.fa_assembly.RAST.CDS.2364.
- H2O + NAD + 4-Aminobutanal -> NADH + 2 H+ + GABA in the cytosol. 4-aminobutanal:NAD+ 1-oxidoreductase (EC 1.2.1.-, 1.2.1.19, 1.2.1.3), encoded by bin42.fa_assembly.RAST.CDS.2364_mRNA and bin42.fa_assembly.RAST.CDS.2364.
- Phosphocreatine -> Phosphate + Creatinine in the cytosol. rxn05129, no gene assigned.

Genes: bin42.fa_assembly.RAST.CDS.1455, bin42.fa_assembly.RAST.CDS.1122, bin42.fa_assembly.RAST.CDS.1122_mRNA, bin42.fa_assembly.RAST.CDS.2466_mRNA, bin42.fa_assembly.RAST.CDS.2466, bin42.fa_assembly.RAST.CDS.1123_mRNA, bin42.fa_assembly.RAST.CDS.1123, bin42.fa_assembly.RAST.CDS.1943_mRNA, bin42.fa_assembly.RAST.CDS.1943, bin42.fa_assembly.RAST.CDS.588, bin42.fa_assembly.RAST.CDS.588_mRNA, bin42.fa_assembly.RAST.CDS.182, bin42.fa_assembly.RAST.CDS.182_mRNA, bin42.fa_assembly.RAST.CDS.2364_mRNA, bin42.fa_assembly.RAST.CDS.2364, bin42.fa_assembly.RAST.CDS.1454, bin42.fa_assembly.RAST.CDS.1454_mRNA, bin42.fa_assembly.RAST.CDS.2361, bin42.fa_assembly.RAST.CDS.2361_mRNA, bin42.fa_assembly.RAST.CDS.1690_mRNA, bin42.fa_assembly.RAST.CDS.1690, bin42.fa_assembly.RAST.CDS.181, bin42.fa_assembly.RAST.CDS.181_mRNA, bin42.fa_assembly.RAST.CDS.293, bin42.fa_assembly.RAST.CDS.293_mRNA

Subsystem: Arginine and proline metabolism